# Carbon fixation in photosynthetic organisms - Helicobacter pylori SouthAfrica20
KEGG pathway hpys00710
Organism: Helicobacter pylori SouthAfrica20 (Prokaryotes > Bacteria > Campylobacterota > Helicobacter)
Genes are placed on KEGG's reference pathway by orthology. The organism may not use every step.
Class: Metabolism > Energy metabolism

Reductive pentose phosphate cycle (Calvin cycle) (module M00165, partly present):
1) CO2 + D-Ribulose 1,5-bisphosphate => 3-Phospho-D-glycerate. Reaction R00024. No gene is listed for this step.
2) 3-Phospho-D-glycerate => 3-Phospho-D-glyceroyl phosphate. ATP + 3-Phospho-D-glycerate <=> ADP + 3-Phospho-D-glyceroyl phosphate (R01512, EC 2.7.2.3). Catalysed by phosphoglycerate kinase: HPSA20_1677.
3) 3-Phospho-D-glyceroyl phosphate => D-Glyceraldehyde 3-phosphate. D-Glyceraldehyde 3-phosphate + Orthophosphate + NAD+ <=> 3-Phospho-D-glyceroyl phosphate + NADH + H+ (R01061, EC 1.2.1.12). Catalysed by glyceraldehyde 3-phosphate dehydrogenase (phosphorylating): HPSA20_0976, HPSA20_1676.
4) D-Glyceraldehyde 3-phosphate <=> Glycerone phosphate (R01015, EC 5.3.1.1). Catalysed by triosephosphate isomerase (TIM): HPSA20_0214.
5) D-Glyceraldehyde 3-phosphate + Glycerone phosphate => D-Fructose 1,6-bisphosphate. D-Fructose 1,6-bisphosphate <=> Glycerone phosphate + D-Glyceraldehyde 3-phosphate (R01068, EC 4.1.2.13). Catalysed by fructose-bisphosphate aldolase, class II: fba (HPSA20_0197).
6) D-Fructose 1,6-bisphosphate => D-Fructose 6-phosphate. D-Fructose 1,6-bisphosphate + H2O <=> D-Fructose 6-phosphate + Orthophosphate (R00762, EC 3.1.3.11). Catalysed by fructose-1,6-bisphosphatase I: HPSA20_1630.
7) D-Fructose 6-phosphate + D-Glyceraldehyde 3-phosphate <=> D-Erythrose 4-phosphate + D-Xylulose 5-phosphate (R01067, EC 2.2.1.1). Catalysed by transketolase: tkt (HPSA20_0397).
8) D-Erythrose 4-phosphate + Glycerone phosphate => Sedoheptulose 1,7-bisphosphate. Sedoheptulose 1,7-bisphosphate <=> Glycerone phosphate + D-Erythrose 4-phosphate (R01829, EC 4.1.2.13). Catalysed by fructose-bisphosphate aldolase, class II: fba.
9) From the product of step 7: D-Erythrose 4-phosphate + D-Fructose 6-phosphate => Sedoheptulose 7-phosphate + D-Glyceraldehyde 3-phosphate. Sedoheptulose 7-phosphate + D-Glyceraldehyde 3-phosphate <=> D-Erythrose 4-phosphate + D-Fructose 6-phosphate (R08575, EC 2.2.1.2). Catalysed by transaldolase: tal (HPSA20_1559).
10) From the product of step 8: Sedoheptulose 1,7-bisphosphate => Sedoheptulose 7-phosphate. Reaction R01845. No gene is listed for this step.
11) Sedoheptulose 7-phosphate + D-Glyceraldehyde 3-phosphate <=> D-Ribose 5-phosphate + D-Xylulose 5-phosphate (R01641, EC 2.2.1.1). Catalysed by transketolase: tkt.
12) D-Ribose 5-phosphate <=> D-Ribulose 5-phosphate (R01056, EC 5.3.1.6). Catalysed by ribose 5-phosphate isomerase B: rpiB (HPSA20_0588).
13) From the product of step 11: D-Xylulose 5-phosphate => D-Ribulose 5-phosphate. D-Ribulose 5-phosphate <=> D-Xylulose 5-phosphate (R01529, EC 5.1.3.1). Catalysed by ribulose-phosphate 3-epimerase: rpe (HPSA20_1628).
14) D-Ribulose 5-phosphate => D-Ribulose 1,5-bisphosphate. Reaction R01523. No gene is listed for this step.
